43770.575 (emmamglass/PATHGENN): Cysteine and methionine metabolism
Organism: Corynebacterium striatum
25 reactions and 30 genes.
The model file names no subsystems; reactions are grouped by the subsystem or pathway that their identifiers have in BiGG, VMH, KEGG or MetaCyc, so a group may be only a fragment of its pathway.
Gene identifiers with a prefix, such as cstr:CBE89_11100, appear to be sequence matches in KEGG and can belong to other species.

reaction | equation | compartment | EC | gene rule | PMID
rxn33981_c: Homoserine O-Succinyltransferase | Succinyl-CoA + L-Homoserine -> O-Succinyl-L-homoserine + CoA | cytosol | 2.3.1.46 | cstr:CBE89_11100 | -
rxn27994_c: METBALT-RXN | H2O + O-Succinyl-L-homoserine -> NH3 + Succinate + H+ + 2-Oxobutyrate | cytosol | 2.5.1.48, 4.3.1.- | car:cauri_2045 | -
rxn28045_c: O-Succinylhomoserine (Thiol)-Lyase | L-Cysteine + O-Succinyl-L-homoserine -> Succinate + H+ + (2R)-2-azaniumyl-4-{[(2R)-2-azaniumyl-2-carboxylatoethyl]sulfanyl}butanoate | cytosol | 2.5.1.48, 4.2.99.9 | car:cauri_2045 | -
rxn30634_c: Beta-cystathionase | (2R)-2-azaniumyl-4-{[(2R)-2-azaniumyl-2-carboxylatoethyl]sulfanyl}butanoate + H2O -> NH3 + Pyruvate + Homocysteine | cytosol | 4.4.1.8 | cstr:CBE89_04260 | -
rxn01735_c: L-Cystine L-Cysteine-Lyase (Deaminating) | L-Cystine + H2O <-> Thiocysteine + NH3 + Pyruvate | cytosol | 4.4.1.1, 4.4.1.8 | cstr:CBE89_04260 | -
rxn02229_c: 3-Mercaptopyruvate:cyanide sulfurtransferase | Sulfite + Mercaptopyruvate <-> Pyruvate + H2S2O3 | cytosol | 2.8.1.2 | cstr:CBE89_10800 or bri:FDF13_08965 or cstr:CBE89_02440 | -
rxn35284_c: 5-Methyltetrahydropteroyltriglutamate---Homocysteine S-Methyltransferase | Homocysteine + 5-Methyltetrahydropteroyltri-L-glutamate -> Tetrahydropteroyltri-L-glutamate + L-Methionine | cytosol | 2.1.1.14 | cstr:CBE89_00990 or gry:D7I44_01340 or cstr:CBE89_05210 | -
rxn28979_c: Methionine Adenosyltransferase | ATP + L-Methionine + H2O -> Phosphate + PPi + S-Adenosyl-L-methionine + H+ | cytosol | 2.5.1.6 | cstr:CBE89_07585 | -
rxn35283_c: DNA (cytosine-5-)-methyltransferase | DNA cytosine + S-Adenosyl-L-methionine <-> DNA 5-methylcytosine + S-Adenosyl-homocysteine + H+ | cytosol | 2.1.1.37 | sgq:SGLAD_v1c04160 or csp:WM42_0352 or plh:VT85_23895 or aeq:AEQU_2084 or echg:FY206_05140 | -
rxn00143_c: S-Adenosyl-L-homocysteine homocysteinylribohydrolase | H2O + S-Adenosyl-homocysteine <-> S-Ribosylhomocysteine + Adenine | cytosol | 3.2.2.9 | car:cauri_2328 | -
rxn30734_c: 5'-methylthioadenosine nucleosidase | 5-Methylthioadenosine + H2O <-> 5-Methylthio-D-ribose + Adenine | cytosol | 3.2.2.16, 3.2.2.9 | car:cauri_2328 | -
rxn01022_c: S-Methyl-5'-Thioadenosine:Phosphate S-Methyl-5-Thio-Alpha-D-Ribosyl-Transferase | methylthioribose-1-phosphate + Adenine -> Phosphate + 5-Methylthioadenosine | cytosol | 2.4.2.28 | tmr:Tmar_1098 | -
rxn28988_c: Putrescine Aminopropyltransferase | S-Adenosylmethioninamine + Putrescine <-> Spermidine + H+ + 5-Methylthioadenosine | cytosol | 2.5.1.16 | odi:ODI_R0484 | -
rxn34576_c: S-Adenosylmethioninamine:Spermidine 3-Aminopropyltransferase | Spermine + H+ + 5-Methylthioadenosine <-> Spermidine + S-Adenosylmethioninamine | cytosol | 2.5.1.16, 2.5.1.22 | odi:ODI_R0484 | -
rxn14169_c: S-(5-deoxy-D-ribos-5-yl)-L-homocysteine homocysteine-lyase[(4S)-4,5-dihydroxypentan-2,3-dione-forming] | S-Ribosylhomocysteine -> N-(3-Oxododecanoyl)homoserine lactone + Homocysteine | cytosol | 4.4.1.21 | cstr:CBE89_12380 | -
rxn00452_c: S-Adenosyl-L-methionine:L-homocysteine S-methyltransferase | S-Adenosyl-L-methionine + Homocysteine -> S-Adenosyl-homocysteine + L-Methionine + H+ | cytosol | 2.1.1.10 | cstr:CBE89_10590 | -
rxn01303_c: Acetyl-CoA:L-homoserine O-acetyltransferase | Acetyl-CoA + L-Homoserine -> O-Acetyl-L-homoserine + CoA | cytosol | 2.3.1.31 | cstr:CBE89_11100 | -
rxn35281_c: O-Acetyl-L-Homoserine:Hydrogen Sulfide S-(3-Amino-3-Carboxypropyl)Transferase | H2S + O-Acetyl-L-homoserine -> Acetate + Homocysteine | cytosol | 2.5.1.49, 4.2.99.10 | cstr:CBE89_11095 | -
rxn33298_c: O-Acetyl-L-Homoserine Succinate-Lyase (Adding Cysteine) | L-Cysteine + O-Acetyl-L-homoserine -> Acetate + H+ + Cystathionine | cytosol | 2.5.1.48 | car:cauri_2045 | -
rxn02228_c: 3-Mercaptolactate:NAD+ oxidoreductase | 3-Mercaptolactate + NAD <-> Mercaptopyruvate + NADH + H+ | cytosol | 1.1.1.27 | csp:WM42_0003 or cstr:CBE89_01975 | -
rxn27109_c: Serine Acetyltransferase | Acetyl-CoA + L-Serine <-> CoA + O-Acetyl-L-serine | cytosol | 2.3.1.30 | rso:RSp1439 or cstr:CBE89_03225 | -
rxn32343_c: Cysteine Synthase | H2S + O-Acetyl-L-serine -> Acetate + L-Cysteine | cytosol | 2.5.1.47, 2.5.1.65 | sesp:BN6_39490 or cstr:CBE89_03230 | -
rxn33352_c: L-Cysteine Hydrogen-Sulfide-Lyase (Deaminating; Pyruvate-Forming) | H2O + L-Cysteine -> H2S + NH3 + Pyruvate + H+ | cytosol | 4.1.99.1, 4.4.1.1, 4.4.1.28 | cstr:CBE89_04260 | -
rxn00426_c: L-Serine hydro-lyase (deaminating) | L-Serine <-> Dehydroalanine + H2O | cytosol | 4.3.1.17 | csp:WM42_2486 or cstr:CBE89_06565 | -
rxn04934_c: (R)-2-hydroxyacid:NAD+ oxidoreductase | (2R)-3-Sulfolactate + NAD <-> 3-Sulfopyruvate + NADH + H+ | cytosol | 1.1.1.272, 1.1.1.337 | cstr:CBE89_03945 | -